One subsystem of Oscillatoria-nigro-viridis (paromita98/RECONSTRUCTION-OF-GENOME-SCALE-METABOLIC-MODEL), a genome-scale metabolic model of an organism or community that the file does not name: 6 reactions and 8 genes.

1. Uroporphyrinogen-III carboxy-lyase, EC 4.1.1.37
   4 H+ + UroporphyrinogenIII → 4 CO2 + CoproporphyrinogenIII  (cytosol)
   Genes: NC_019729_1_5462062_5463066

2. coproporphyrinogen-III:S-adenosyl-L-methionine oxidoreductase(decarboxylating), EC 1.3.98.3
   2 S-Adenosyl-L-methionine + CoproporphyrinogenIII → 2 CO2 + 2 L-Methionine + ProtoporphyrinogenIX + 2 5'-Deoxyadenosine  (cytosol)
   Genes: NC_019729_1_1661726_1660764

3. Magnesium-protoporphyrin IX chelatase, EC 6.6.1.1
   H2O + ATP + Protoporphyrin + Mg ⇌ Phosphate + 3 H+ + ADP + Mg-protoporphyrin IX  (cytosol)
   Genes: NC_019729_1_3306730_3304688 and NC_019729_1_4923944_4920063 and NC_019729_1_6964701_6963658

4. S-adenosyl-L-methionine:magnesium-protoporphyrin-IX O-methyltransferase, EC 2.1.1.11
   S-Adenosyl-L-methionine + Mg-protoporphyrin IX ⇌ S-Adenosyl-homocysteine + Mg-Protoporphyrin IX 13-monomethyl ester  (cytosol)
   Genes: NC_019729_1_5022276_5021605

5. Uroporphyrinogen I carboxy-lyase, EC 4.1.1.37
   4 H+ + UroporphyrinogenI → 4 CO2 + CoproporphyrinogenI  (cytosol)
   Genes: NC_019729_1_5462062_5463066

6. ATP-dependent ferredoxin:protochlorophyllide-a 7,8-oxidoreductase, EC 1.3.7.7
   2 H2O + 2 ATP + Protochlorophyllide + 2 Reducedferredoxin → 2 Phosphate + 2 ADP + Chlorophyllide + 2 Oxidizedferredoxin  (cytosol)
   Genes: NC_019729_1_6017645_6019030 and NC_019729_1_6057708_6056185

Genes: NC_019729_1_5462062_5463066, NC_019729_1_3306730_3304688, NC_019729_1_4923944_4920063, NC_019729_1_6964701_6963658, NC_019729_1_5022276_5021605, NC_019729_1_6017645_6019030, NC_019729_1_6057708_6056185, NC_019729_1_1661726_1660764

Subsystem: 3,8-divinyl-chlorophyllide a biosynthesis II (anaerobic)